Smeli (uditakankananonononono/mega27-02-virtual-cell): Transport, Outer Membrane Porin
Organism: Sinorhizobium meliloti 1021
124 reactions and 6 genes.
The model file names no subsystems; reactions are grouped by the subsystem or pathway that their identifiers have in BiGG, VMH, KEGG or MetaCyc, so a group may be only a fragment of its pathway.

1. 4-hydroxy-benzyl alcohol transport via diffusion (extracellular to periplasm)
   4-Hydroxy-benzyl alcohol [extracellular space] ⇌ 4-Hydroxy-benzyl alcohol [periplasm]
   Genes: SMa0626 or SMc00354

2. Acetate transport via diffusion (extracellular to periplasm)
   Acetate [extracellular space] ⇌ Acetate [periplasm]
   Genes: SMa0626 or SMc00354

3. Butanesulfonate transport via diffusion (extracellular to periplasm)
   Butanesulfonate [extracellular space] ⇌ Butanesulfonate [periplasm]
   Genes: SMa0626 or SMc00354

4. Butyrate transport via diffusion (extracellular to periplasm)
   Butyrate (n-C4:0) [extracellular space] ⇌ Butyrate (n-C4:0) [periplasm]
   Genes: SMa0626 or SMc00354

5. Calcium (Ca+2) transport via diffusion (extracellular to periplasm), EC 3.6.3.8
   Calcium [extracellular space] ⇌ Calcium [periplasm]
   Genes: SMa0626 or SMa0675 or SMc00354

6. Cadmium (Cd+2) transport via diffusion (extracellular to periplasm)
   Cadmium [extracellular space] ⇌ Cadmium [periplasm]
   Genes: SMa0626 or SMc00354

7. Chloride (Cl-1) transport via diffusion (extracellular to periplasm)
   Chloride [extracellular space] ⇌ Chloride [periplasm]
   Genes: SMa0626 or SMc00354

8. CO2 transport via diffusion (extracellular to periplasm)
   CO2 [extracellular space] ⇌ CO2 [periplasm]
   Genes: SMa0626 or SMc00354 (can also be spontaneous)

9. Cobalt (Co+2) transport via diffusion (extracellular to periplasm)
   Co2+ [extracellular space] ⇌ Co2+ [periplasm]
   Genes: SMa0626 or SMc00354

10. Copper (Cu+2) transport via diffusion (extracellular to periplasm)
   Copper [extracellular space] ⇌ Copper [periplasm]
   Genes: SMa0626 or SMc00354

11. Copper (Cu+1) transport via diffusion (extracellular to periplasm)
   Cu+ [extracellular space] ⇌ Cu+ [periplasm]
   Genes: SMa0626 or SMc00354

12. Ethanesulfonate transport via diffusion (extracellular to periplasm)
   Ethanesulfonate [extracellular space] ⇌ Ethanesulfonate [periplasm]
   Genes: SMa0626 or SMc00354

13. Ethanol transport via diffusion (extracellular to periplasm)
   Ethanol [extracellular space] ⇌ Ethanol [periplasm]
   Genes: SMa0626 or SMc00354

14. Iron (II) transport via diffusion (extracellular to periplasm)
   Fe2+ [extracellular space] ⇌ Fe2+ [periplasm]
   Genes: SM_b20995 or SMa0626 or SMc00354

15. Iron (III) transport via diffusion (extracellular to periplasm)
   Iron (Fe3+) [extracellular space] ⇌ Iron (Fe3+) [periplasm]
   Genes: SMa0626 or SMc00354

16. Formate transport via diffusion (extracellular to periplasm)
   Formate [extracellular space] ⇌ Formate [periplasm]
   Genes: SMa0626 or SMc00354

17. D-galacturonate transport via diffusion (extracellular to periplasm)
   D-Galacturonate [extracellular space] ⇌ D-Galacturonate [periplasm]
   Genes: SMa0626 or SMc00354

18. D-glucuronat transport via diffusion (extracellular to periplasm)
   D-Glucuronate [extracellular space] ⇌ D-Glucuronate [periplasm]
   Genes: SMa0626 or SMc00354

19. Glycerol transport via diffusion (extracellular to periplasm)
   Glycerol [extracellular space] ⇌ Glycerol [periplasm]
   Genes: SMa0626 or SMc00354

20. Hydrogen peroxide transport via diffusion (external)
   Hydrogen peroxide [extracellular space] ⇌ Hydrogen peroxide [periplasm]
   Genes: none (spontaneous)

21. H2O transport via diffusion (extracellular to periplasm)
   H2O [extracellular space] ⇌ H2O [periplasm]
   Genes: SMa0626 or SMc00354 or SMc02942 or SMc03992 (can also be spontaneous)

22. Hydrogen transport via diffusion (extracellular to periplasm)
   Hydrogen [extracellular space] ⇌ Hydrogen [periplasm]
   Genes: SMa0626 or SMc00354

23. Hypoxanthine transport via diffusion (extracellular to periplasm)
   Hypoxanthine [extracellular space] ⇌ Hypoxanthine [periplasm]
   Genes: SMa0626 or SMc00354

24. Proton transport via diffusion (extracellular to periplasm)
   H+ [extracellular space] ⇌ H+ [periplasm]
   Genes: SMa0626 or SMc00354

25. L-isoleucine transport via diffusion (extracellular to periplasm)
   L-Isoleucine [extracellular space] ⇌ L-Isoleucine [periplasm]
   Genes: SMa0626 or SMc00354

26. Isethionate transport via diffusion (extracellular to periplasm)
   Isethionic acid [extracellular space] ⇌ Isethionic acid [periplasm]
   Genes: SMa0626 or SMc00354

27. Potassium transport via diffusion (extracellular to periplasm)
   Potassium [extracellular space] ⇌ Potassium [periplasm]
   Genes: SMa0626 or SMc00354

28. L-leucine transport via diffusion (extracellular to periplasm)
   L-Leucine [extracellular space] ⇌ L-Leucine [periplasm]
   Genes: SMa0626 or SMc00354

29. L-lysine transport via diffusion (extracellular to periplasm)
   L-Lysine [extracellular space] ⇌ L-Lysine [periplasm]
   Genes: SMa0626 or SMc00354

30. Methanol transport via diffusion (extracellular to periplasm)
   Methanol [extracellular space] ⇌ Methanol [periplasm]
   Genes: SMa0626 or SMc00354 (can also be spontaneous)

31. Magnesium (Mg+2) transport via diffusion (extracellular to periplasm)
   Magnesium [extracellular space] ⇌ Magnesium [periplasm]
   Genes: SMa0626 or SMc00354

32. Manganese (Mn+2) transport via diffusion (extracellular to periplasm)
   Manganese [extracellular space] ⇌ Manganese [periplasm]
   Genes: SMa0626 or SMc00354

33. Molybdate transport via diffusion (extracellular to periplasm)
   Molybdate [extracellular space] ⇌ Molybdate [periplasm]
   Genes: SMa0626 or SMc00354

34. Methanesulfonate transport via diffusion (extracellular to periplasm)
   Methanesulfonate [extracellular space] ⇌ Methanesulfonate [periplasm]
   Genes: SMa0626 or SMc00354

35. Sodium transport via diffusion (extracellular to periplasm)
   Sodium [extracellular space] ⇌ Sodium [periplasm]
   Genes: SMa0626 or SMc00354

36. Ammonia transport via diffusion (extracellular to periplasm)
   Ammonium [extracellular space] ⇌ Ammonium [periplasm]
   Genes: SMa0626 or SMc00354 (can also be spontaneous)

37. Nickel transport via diffusion (extracellular to periplasm)
   Nickel [extracellular space] ⇌ Nickel [periplasm]
   Genes: SMa0626 or SMc00354

38. Nitrite transport via diffusion (extracellular to periplasm)
   Nitrite [extracellular space] ⇌ Nitrite [periplasm]
   Genes: SMa0626 or SMc00354

39. Nitrate transport via diffusion (extracellular to periplasm)
   Nitrate [extracellular space] ⇌ Nitrate [periplasm]
   Genes: SMa0626 or SMc00354

40. Oxygen transport via diffusion (extracellular to periplasm)
   O2 [extracellular space] ⇌ O2 [periplasm]
   Genes: none (spontaneous)

41. Phosphate transport via diffusion (extracellular to periplasm)
   Phosphate [extracellular space] ⇌ Phosphate [periplasm]
   Genes: SMa0626 or SMc00354

42. Propionate transport via diffusion
   Propionate (n-C3:0) [extracellular space] ⇌ Propionate (n-C3:0) [periplasm]
   Genes: SMa0626 or SMc00354

43. Pyruvate transport via diffusion (extracellular to periplasm)
   Pyruvate [extracellular space] ⇌ Pyruvate [periplasm]
   Genes: SMa0626 or SMc00354

44. Sulfite transport via diffusion (extracellular to periplasm)
   Sulfite [extracellular space] ⇌ Sulfite [periplasm]
   Genes: SMa0626 or SMc00354

45. Sulfate transport via diffusion (extracellular to periplasm)
   Sulfate [extracellular space] ⇌ Sulfate [periplasm]
   Genes: SMa0626 or SMc00354

46. Sulfoaceate transport via diffusion (extracellular to periplasm)
   Sulfoacetate [extracellular space] ⇌ Sulfoacetate [periplasm]
   Genes: SMa0626 or SMc00354

47. Taurine transport via diffusion (extracellular to periplasm)
   Taurine [extracellular space] ⇌ Taurine [periplasm]
   Genes: SMa0626 or SMc00354

48. Thiosulfate transport via diffusion (extracellular to periplasm)
   Thiosulfate [extracellular space] ⇌ Thiosulfate [periplasm]
   Genes: SMa0626 or SMc00354

49. L-valine transport via diffusion (extracellular to periplasm)
   L-Valine [extracellular space] ⇌ L-Valine [periplasm]
   Genes: SMa0626 or SMc00354

50. Zinc (Zn+2) transport via diffusion (extracellular to periplasm)
   Zinc [extracellular space] ⇌ Zinc [periplasm]
   Genes: SMa0626 or SMc00354

Boundary reactions, extracellular space, both ways: 2',3'-Cyclic AMP; 2',3'-Cyclic CMP; 2',3'-Cyclic GMP; 2',3'-Cyclic UMP; Meso-2,6-Diaminoheptanedioate; N-Acetyl-D-glucosamine; N-Acetyl-D-mannosamine; Cis-Aconitate; O-Acetyl-L-serine; Adenine; 2-Aminoethylphosphonate; 2-Oxoglutarate; D-Alanyl-D-alanine; L-Alanine; Allantoin; D-Allose; L-Arabinose; L-Ascorbate; L-Aspartate; N,N'-diacetylchitobiose; Chloramphenicol; L-Carnitine; Hydrogen cyanide; Decanoate (n-C10:0); Doxorubicin; Formaldehyde; Fructoselysine; D-Fructose; Fusidic acid; Sn-Glycero-3-phosphocholine; Sn-Glycero-3-phosphoethanolamine; Glycerophosphoglycerol; Sn-Glycero-3-phospho-1-inositol; Glycerophosphoserine; Galactitol; D-Glucosamine; D-Gluconate; L-Glutamine; Glycerol 2-phosphate; Glycine; Guanosine; Reduced glutathione; L-Histidine; Hexanoate (n-C6:0); Isocitrate; Indole; L-alanine-L-glutamate; 2(alpha-D-Mannosyl)-D-glycerate; D-Mannose; Melibiose; D-Methionine; D-Mannitol; Nitrous oxide; Octanoate (n-C8:0); Ornithine; Phenethylamine; L-Prolinylglycine; L-Proline; D-Ribose; D-Sorbitol; Selenate; Shikimate; Selenite; Sucrose; Thiocyanate; Tetrathionate; Thiamin; Trehalose; Tetracycline; Urate; Uracil; Xanthine; L-Xylulose; D-Xylose.

Genes: SMa0626, SMc00354, SMa0675, SM_b20995, SMc02942, SMc03992